Pathway: One carbon pool by folate - Xanthomonas sp. SI
KEGG pathway xai00670
Organism: Xanthomonas sp. SI (Prokaryotes > Bacteria > other Gammaproteobacteria > Xanthomonas)
Genes are placed on KEGG's reference pathway by orthology. The organism may not use every step.
Only part of this genome's gene assignments is listed here.
Class: Metabolism > Metabolism of cofactors and vitamins

[Methionine degradation (module M00035, complete in this genome)]
(1) L-Methionine => S-Adenosyl-L-methionine. Orthophosphate + Diphosphate + S-Adenosyl-L-methionine <=> ATP + L-Methionine + H2O (R00177, EC 2.5.1.6). Catalysed by S-adenosylmethionine synthetase: metK (HEP75_03413).
(2) S-Adenosyl-L-methionine => S-Adenosyl-L-homocysteine. S-Adenosyl-L-methionine + DNA cytosine <=> S-Adenosyl-L-homocysteine + 5-Methylcytosine in DNA (R04858, EC 2.1.1.37). Catalysed by DNA (cytosine-5)-methyltransferase 1: HEP75_03796.
(3) S-Adenosyl-L-homocysteine => L-Homocysteine. S-Adenosyl-L-homocysteine + H2O <=> Adenosine + L-Homocysteine (R00192, EC 3.13.2.1). Catalysed by adenosylhomocysteinase: HEP75_00746.
(4) L-Serine + L-Homocysteine => L-Cystathionine. L-Serine + L-Homocysteine <=> L-Cystathionine + H2O (R01290, EC 4.2.1.22). Catalysed by cystathionine beta-synthase: cysB (HEP75_03620).

[C1-unit interconversion, prokaryotes (module M00140, partly present)]
(1) Tetrahydrofolate <=> 5,10-Methylenetetrahydrofolate. 5,10-Methylenetetrahydrofolate + Glycine + H2O <=> Tetrahydrofolate + L-Serine (R00945, EC 2.1.2.1). Catalysed by glycine hydroxymethyltransferase: glyA (HEP75_03515).
(2) 5,10-Methylenetetrahydrofolate <=> 5,10-Methenyltetrahydrofolate. 5,10-Methylenetetrahydrofolate + NADP+ <=> 5,10-Methenyltetrahydrofolate + NADPH (R01220, EC 1.5.1.5). Catalysed by methylenetetrahydrofolate dehydrogenase (NADP+) / methenyltetrahydrofolate cyclohydrolase: HEP75_02489.
(3) 5,10-Methenyltetrahydrofolate <=> 10-Formyltetrahydrofolate. 5,10-Methenyltetrahydrofolate + H2O <=> 10-Formyltetrahydrofolate + H+ (R01655, EC 3.5.4.9). Catalysed by methylenetetrahydrofolate dehydrogenase (NADP+) / methenyltetrahydrofolate cyclohydrolase: HEP75_02489.
(4) 10-Formyltetrahydrofolate <=> Tetrahydrofolate. Reaction R00943.

[Further reactions]
L-Cystathionine => L-Cysteine. L-Cystathionine + H2O <=> L-Cysteine + Ammonia + 2-Oxobutanoate (R01001, EC 4.4.1.1). Catalysed by cystathionine gamma-lyase: HEP75_03619.
5-Methyltetrahydrofolate <=> Tetrahydrofolate. 5-Methyltetrahydrofolate + L-Homocysteine <=> Tetrahydrofolate + L-Methionine (R00946, EC 2.1.1.13). Catalysed by 5-methyltetrahydrofolate--homocysteine methyltransferase: HEP75_02619, HEP75_02620.
Tetrahydrofolate <=> 5,10-Methylenetetrahydrofolate. [Protein]-S8-aminomethyldihydrolipoyllysine + Tetrahydrofolate <=> Dihydrolipoylprotein + 5,10-Methylenetetrahydrofolate + Ammonia (R04125, EC 2.1.2.10). Catalysed by glycine cleavage system T protein (aminomethyltransferase): HEP75_01241.
5,10-Methylenetetrahydrofolate <=> Dihydrofolate. dUMP + 5,10-Methylenetetrahydrofolate <=> Dihydrofolate + dTMP (R02101, EC 2.1.1.45). Catalysed by thymidylate synthase: thyA (HEP75_03381).
Dihydrofolate <=> Tetrahydrofolate. Tetrahydrofolate + NAD+ <=> Dihydrofolate + NADH + H+ (R00936, EC 1.5.1.3). Catalysed by dihydrofolate reductase: HEP75_03380.
Dihydrofolate <=> Tetrahydrofolate. Tetrahydrofolate + NADP+ <=> Dihydrofolate + NADPH + H+ (R00939, EC 1.5.1.3). Catalysed by dihydrofolate reductase: HEP75_03380.
5,10-Methylenetetrahydrofolate => 5-Methyltetrahydrofolate. 5-Methyltetrahydrofolate + NAD+ <=> 5,10-Methylenetetrahydrofolate + NADH + H+ (R07168, EC 1.5.1.54). Catalysed by methylenetetrahydrofolate reductase (NADH): HEP75_00732.
5,10-Methenyltetrahydrofolate => Folinic acid. Folinic acid <=> 5,10-Methenyltetrahydrofolate + H2O (R02300, EC 2.1.2.10). Catalysed by glycine cleavage system T protein (aminomethyltransferase): HEP75_01241.
Folinic acid => 5,10-Methenyltetrahydrofolate. ATP + Folinic acid + H+ <=> ADP + Orthophosphate + 5,10-Methenyltetrahydrofolate (R02301, EC 6.3.3.2). Catalysed by 5-formyltetrahydrofolate cyclo-ligase: HEP75_00903.
5,10-Methenyltetrahydrofolate => Tetrahydrofolate. 5'-Phosphoribosylglycinamide + 5,10-Methenyltetrahydrofolate + H2O <=> 5'-Phosphoribosyl-N-formylglycinamide + Tetrahydrofolate (R04326, EC 2.1.2.2). Catalysed by phosphoribosylglycinamide formyltransferase 1: HEP75_01339.
10-Formyltetrahydrofolate => Tetrahydrofolate. 10-Formyltetrahydrofolate + H2O <=> Formate + Tetrahydrofolate (R00944, EC 3.5.1.10). Catalysed by formyltetrahydrofolate deformylase: HEP75_04087.
10-Formyltetrahydrofolate <=> Tetrahydrofolate. 10-Formyltetrahydrofolate + 5'-Phosphoribosylglycinamide <=> Tetrahydrofolate + 5'-Phosphoribosyl-N-formylglycinamide (R04325, EC 2.1.2.2). Catalysed by phosphoribosylglycinamide formyltransferase 1: HEP75_01339.
10-Formyltetrahydrofolate <=> Tetrahydrofolate. 10-Formyltetrahydrofolate + 1-(5'-Phosphoribosyl)-5-amino-4-imidazolecarboxamide <=> Tetrahydrofolate + 1-(5'-Phosphoribosyl)-5-formamido-4-imidazolecarboxamide (R04560, EC 2.1.2.3). Catalysed by phosphoribosylaminoimidazolecarboxamide formyltransferase / IMP cyclohydrolase: HEP75_03853.
L-Homocysteine => L-Methionine. S-Methyl-L-methionine + L-Homocysteine <=> 2 L-Methionine (R11063, EC 2.1.1.10). Catalysed by homocysteine S-methyltransferase: HEP75_02789.
Folate => Tetrahydrofolate. Tetrahydrofolate + 2 NAD+ <=> Folate + 2 NADH + 2 H+ (R00937, EC 1.5.1.3). Catalysed by dihydrofolate reductase: HEP75_03380.
Folate => Tetrahydrofolate. Tetrahydrofolate + 2 NADP+ <=> Folate + 2 NADPH + 2 H+ (R00940, EC 1.5.1.3). Catalysed by dihydrofolate reductase: HEP75_03380.
Folate <=> Dihydrofolate. Dihydrofolate + NAD+ <=> Folate + NADH + H+ (R02235, EC 1.5.1.3). Catalysed by dihydrofolate reductase: HEP75_03380.
Folate <=> Dihydrofolate. Dihydrofolate + NADP+ <=> Folate + NADPH + H+ (R02236, EC 1.5.1.3). Catalysed by dihydrofolate reductase: HEP75_03380.

[Other genes on the map]
HEP75_03027: glycine dehydrogenase (aminomethyl-transferring) [K00281; EC 1.4.4.2]
HEP75_02644: dihydrolipoyl dehydrogenase [K00382; EC 1.8.1.4]
lpdA (HEP75_03682): dihydrolipoamide dehydrogenase [K00382; EC 1.8.1.4]

[Modules complete in this genome]
Tetrahydrofolate biosynthesis, GTP => THF (M00126)
Methionine degradation (M00035)
Cysteine biosynthesis, homocysteine + serine => cysteine (M00338)
Glycine cleavage system (M00621)
